Linoleic acid metabolism in Mycobacterium canettii CIPT 140070017
Subsystem of Path2Models BMID000000142339, a genome-scale metabolic model of Mycobacterium canettii CIPT 140070017. It holds 1 reaction and 1 gene.
The model assigns no subsystems; reactions are grouped by the KEGG pathway of their KEGG reaction, so a group may be only a fragment of its pathway. Arrows are two-way because the pipeline did not curate directions.

- 2 H2O + gamma-linolenate + an oxidized electron acceptor <-> AH2 + linoleate + dioxygen in the intracellular. Linoleoyl-CoA,hydrogen-donor:oxygen oxidoreductase (EC 1.14.19.-, 1.14.19.3), encoded by BN45_60259.